AGORA 1.03 Helicobacter cinaedi CCUG 18818: Unassigned
Organism: Helicobacter cinaedi CCUG 18818
5 reactions and 2 genes.

1. Propanoate:CoA ligase (AMP-forming) irreversible
   ATP + H+ + propionate => Propinol adenylate + Diphosphate  (cytosol)
   Genes: 537971.5.peg.607

2. Propinol Adenylate:Coa Ligase (AMP-Forming) Ec:6.2.1.17 Ec:6.2.1.1
   Propinol adenylate + CoA <=> AMP + H+ + Propanoyl-CoA  (cytosol)
   Genes: 537971.5.peg.607

3. ATP:(R)-Glycerate 3-Phosphotransferase Ec:2.7.1.31
   ATP + D-glycerate => 3-Phospho-D-glycerate + ADP + H+  (cytosol)

4. Isocitrate:NADP+ Oxidoreductase (Decarboxylating) Ec:1.1.1.42
   Isocitrate + NADP+ <=> oxalatosuccinate(3-) + H+ + NADPH  (cytosol)
   Genes: 537971.5.peg.312

5. Oxalosuccinate:NADP+ Oxidoreductase (Decarboxylating) Ec:1.1.1.42
   oxalatosuccinate(3-) + H+ => 2-Oxoglutarate + CO2  (cytosol)
   Genes: 537971.5.peg.312